Alanine, aspartate and glutamate metabolism in Gallibacterium anatis UMN179
Subsystem of KBase model GCF_000209675.1, a genome-scale metabolic model of Gallibacterium anatis UMN179. It holds 13 reactions and 16 genes.
The model file names no subsystems; reactions are grouped by the subsystem or pathway that their identifiers have in BiGG, VMH, KEGG or MetaCyc, so a group may be only a fragment of its pathway.

1. L-Aspartate:ammonia ligase (AMP-forming) (rxn00340_c0), EC 6.3.1.1, 6.3.5.4
   ATP + NH3 + L-Aspartate -> PPi + AMP + 2 H+ + L-Asparagine  (cytosol)
   Genes: UMN179_RS05690
   KEGG R00483

2. (S)-1-pyrroline-5-carboxylate:NAD+ oxidoreductase (rxn00503_c0), EC 1.5.1.12
   2 H2O + NAD + 1-Pyrroline-5-carboxylate <-> NADH + L-Glutamate + H+  (cytosol)
   Genes: UMN179_RS03705
   KEGG R00707

3. L-glutamine:D-fructose-6-phosphate isomerase (deaminating) (rxn00555_c0), EC 2.6.1.16
   L-Glutamine + D-fructose-6-phosphate <-> L-Glutamate + D-Glucosamine phosphate  (cytosol)
   Genes: UMN179_RS03555
   KEGG R00768

4. 4-Aminobutanoate:2-oxoglutarate aminotransferase (rxn01204_c0), EC 2.6.1.19
   2-Oxoglutarate + GABA <-> L-Glutamate + 4-Oxobutanoate  (cytosol)
   Genes: UMN179_RS05880 and UMN179_RS09905
   KEGG R01648

5. L-Glutamate:ammonia ligase (ADP-forming) (rxn00187_c0), EC 6.3.1.2
   ATP + NH3 + L-Glutamate -> ADP + Phosphate + L-Glutamine + H+  (cytosol)
   Genes: UMN179_RS09070
   KEGG R00253

6. L-aspartate:L-glutamine amido-ligase (AMP-forming) (rxn00416_c0), EC 6.3.5.4
   H2O + ATP + L-Aspartate + L-Glutamine -> PPi + AMP + L-Glutamate + 2 H+ + L-Asparagine  (cytosol)
   Genes: UMN179_RS04080
   KEGG R00578

7. L-Glutamate:NADP+ oxidoreductase (deaminating) (rxn00184_c0), EC 1.4.1.3, 1.4.1.4
   H2O + NADP + L-Glutamate <-> NADPH + NH3 + 2-Oxoglutarate + H+  (cytosol)
   Genes: UMN179_RS09640
   KEGG R00248

8. L-Aspartate:2-oxoglutarate aminotransferase (rxn00260_c0), EC 2.6.1.1
   2-Oxoglutarate + L-Aspartate <-> L-Glutamate + Oxaloacetate  (cytosol)
   Genes: UMN179_RS11285 and UMN179_RS07195
   KEGG R00355

9. L-Glutamate:NADP+ oxidoreductase (transaminating) (rxn00085_c0), EC 1.4.1.13
   NADP + 2 L-Glutamate <-> NADPH + 2-Oxoglutarate + L-Glutamine + H+  (cytosol)
   Genes: UMN179_RS02645 and UMN179_RS02650
   KEGG R00114

10. Succinate-semialdehyde:NADP+ oxidoreductase (rxn00509_c0), EC 1.2.1.16, 1.2.1.79
   H2O + NADP + 4-Oxobutanoate -> NADPH + Succinate + 2 H+  (cytosol)
   Genes: UMN179_RS05870
   KEGG R00714

11. L-Citrulline:L-aspartate ligase (AMP-forming) (rxn01434_c0), EC 6.3.4.5
   ATP + L-Aspartate + Citrulline <-> PPi + AMP + 2 H+ + L-Argininosuccinate  (cytosol)
   Genes: UMN179_RS03530
   KEGG R01954

12. 2-(Nomega-L-arginino)succinate arginine-lyase (fumarate-forming) (rxn00802_c0), EC 4.3.2.1
   L-Argininosuccinate <-> L-Arginine + Fumarate  (cytosol)
   Genes: UMN179_RS06315
   KEGG R01086

13. L-Aspartate ammonia-lyase (rxn00347_c0), EC 3.5.1.38, 4.3.1.1
   L-Aspartate <-> NH3 + Fumarate  (cytosol)
   Genes: UMN179_RS04195
   KEGG R00490